Peroxisome - Staphylococcus epidermidis SEI
KEGG pathway seps04146
Organism: Staphylococcus epidermidis SEI (Prokaryotes > Bacteria > Bacilli > Staphylococcus)
Projected from a reference pathway through KEGG orthologs, so not all of it need apply to this organism.
Class: Cellular Processes > Transport and catabolism

Genes
* DP17_1650: AMP-binding enzyme family protein [K01897; EC 6.2.1.3]
* mvk (DP17_1668): mevalonate kinase [K00869; EC 2.7.1.36]
* icd (DP17_324): isocitrate dehydrogenase, NADP-dependent [K00031; EC 1.1.1.42]
* DP17_2340: catalase family protein [K03781; EC 1.11.1.6]
* sodA (DP17_197): superoxide dismutase Mn/Fe [K04564; EC 1.15.1.1]
